SRR9220012.asm1 (Gibbons-Lab/2021_microbiome_course_data): Glycerolipid metabolism
Organism: an organism or community that the file does not name
3 reactions and 10 genes.
The model file names no subsystems; reactions are grouped by the subsystem or pathway that their identifiers have in BiGG, VMH, KEGG or MetaCyc, so a group may be only a fragment of its pathway.

1. Alcohol dehydrogenase  glycerol  NADP (ALCD19y), EC 1.1.1.2, 1.1.1.21, 1.1.1.372, 1.1.1.72
   D-Glyceraldehyde + H+ + Nicotinamide adenine dinucleotide phosphate - reduced <=> Glycerol + Nicotinamide adenine dinucleotide phosphate  (cytosol)
   Genes: k141_100_95 or k141_1_62 or k141_20_401 or k141_23_74 or k141_42_200 or k141_91_42

2. Dihydroxyacetone kinase (DHAK), EC 2.7.1.29
   ATP + Dihydroxyacetone => ADP + Dihydroxyacetone phosphate + H+  (cytosol)
   Genes: k141_23_35 or k141_52_17

3. D-Glyceraldehyde dehydrogenase (GLYALDDr), EC 1.2.1.3
   D-Glyceraldehyde + H2O + Nicotinamide adenine dinucleotide => (R)-Glycerate + 2 H+ + Nicotinamide adenine dinucleotide - reduced  (cytosol)
   Genes: k141_100_96 or k141_91_29